miBC2022_Adlercreutzia_murintestinalis_DSM112345-draft (thh32/MiMiC2): TCA cycle II (plants and fungi)
Organism: an organism or community that the file does not name
9 reactions and 4 genes.

1. acetyl-CoA:oxaloacetate C-acetyltransferase (thioester-hydrolysing), EC 2.3.3.16, 2.3.3.1, 4.1.3.7
   H2O + Oxaloacetate + Acetyl-CoA → H+ + CoA + Citrate  (cytosol)
   Genes: NODE_9_length_89187_cov_16.602491_17504_16206

2. citrate hydroxymutase, EC 4.2.1.3, 4.2.1.4
   Citrate ⇌ Isocitrate  (cytosol)
   Genes: NODE_9_length_89187_cov_16.602491_2284_4914

3. Isocitrate:NAD+ oxidoreductase (decarboxylating), EC 1.1.1.286, 1.1.1.41
   NAD + Isocitrate → CO2 + NADH + 2-Oxoglutarate  (cytosol)
   Genes: NODE_4_length_115704_cov_15.008121_27924_28997 and NODE_9_length_89187_cov_16.602491_909_1907

4. isocitrate hydro-lyase (cis-aconitate-forming), EC 4.2.1.3, 4.2.1.4
   Isocitrate ⇌ H2O + cis-Aconitate  (cytosol)
   Genes: NODE_9_length_89187_cov_16.602491_2284_4914

5. citrate hydro-lyase (cis-aconitate-forming), EC 4.2.1.3, 4.2.1.4
   Citrate ⇌ H2O + cis-Aconitate  (cytosol)
   Genes: NODE_9_length_89187_cov_16.602491_2284_4914

6. isocitrate hydro-lyase (cis-aconitate-forming), EC 4.2.1.3, 4.2.1.4
   D-threo-Isocitric acid ⇌ H2O + cis-Aconitate  (cytosol)
   Genes: NODE_9_length_89187_cov_16.602491_2284_4914

7. isocitrate hydro-lyase (cis-aconitate-forming), EC 4.2.1.3, 4.2.1.4
   D-erythro-Isocitric acid ⇌ H2O + cis-Aconitate  (cytosol)
   Genes: NODE_9_length_89187_cov_16.602491_2284_4914

8. citrate hydroxymutase, EC 4.2.1.3, 4.2.1.4
   Citrate ⇌ D-threo-Isocitric acid  (cytosol)
   Genes: NODE_9_length_89187_cov_16.602491_2284_4914

9. citrate hydroxymutase, EC 4.2.1.3, 4.2.1.4
   Citrate ⇌ D-erythro-Isocitric acid  (cytosol)
   Genes: NODE_9_length_89187_cov_16.602491_2284_4914

Genes: NODE_9_length_89187_cov_16.602491_17504_16206, NODE_4_length_115704_cov_15.008121_27924_28997, NODE_9_length_89187_cov_16.602491_909_1907, NODE_9_length_89187_cov_16.602491_2284_4914